Heavy Metal Tolerance in an organism or community that the file does not name
Subsystem of SRR9205696.asm1 (Gibbons-Lab/2021_microbiome_course_data), a genome-scale metabolic model of an organism or community that the file does not name. It holds 4 reactions and 2 genes.
The model file names no subsystems; reactions are grouped by the subsystem or pathway that their identifiers have in BiGG, VMH, KEGG or MetaCyc, so a group may be only a fragment of its pathway.

- Cadmium [cytosol] + H+ [periplasm] => Cadmium [extracellular space] + H+ [cytosol]. Cadmium  Cd2  transport out via proton antiport  cytosolexternal, encoded by k141_58_54.
- Cadmium [periplasm] + H+ [periplasm] => Cadmium [extracellular space] + H+ [cytosol]. Cadmium  Cd2  transport out via proton antiport  periplasmexternal, encoded by k141_58_54.
- H+ [periplasm] + Zinc [cytosol] => H+ [cytosol] + Zinc [extracellular space]. Zinc  Zn2  transport out via proton antiport  cytosolexternal, encoded by k141_10_4 or k141_58_54.
- H+ [periplasm] + Zinc [periplasm] => H+ [cytosol] + Zinc [extracellular space]. Zinc  Zn2  transport out via proton antiport  periplasmexternal, encoded by k141_10_4 or k141_58_54.